AGORA2 Escherichia coli 3 2608: Others
Organism: Escherichia coli 3 2608
6 reactions and 8 genes.

reaction | equation | compartment | EC | gene rule | PMID
Carnityl-CoA dehydratse | L-Carnitinyl-CoA <=> crotonobetainyl-CoA + H2O | cytosol | 4.2.1.149 | WP_000004404.1 or EC32608_RS05320 | -
2,3-dihydroxybenzoate adenylate synthase | 2,3-Dihydroxybenzoate + ATP + H+ => (2,3-Dihydroxybenzoyl)adenylate + Diphosphate | cytosol | 2.7.7.58 | EC32608_RS02545 | -
Protein arginine iminohydrolase | L-Arginyl-Protein + H2O + H+ <=> Ammonium + Protein L-citrulline | cytosol | - | EC32608_RS03125 | -
NADPH protein-disulfide oxidoreductase | NADP+ + Protein dithiol <=> H+ + NADPH + Protein disulfide | cytosol | - | EC32608_RS06760 | -
triphosphoribosyl-dephospho-CoA synthase | ATP + Dephospho-CoA + H+ <=> Adenine + 2-(5-triphosphoribosyl)-3-dephospho-CoA | cytosol | - | WP_001295473.1 or EC32608_RS16060 | -
Peptide-methionine thioredoxin-disulfide S-oxidoreductase | H2O + Peptide-L-methionine + Oxidized thioredoxin <=> Peptide-L-methionine (R)-S-oxide + Reduced thioredoxin | cytosol | - | EC32608_RS19910 | -

Genes: WP_000004404.1, EC32608_RS05320, EC32608_RS02545, EC32608_RS03125, EC32608_RS06760, WP_001295473.1, EC32608_RS16060, EC32608_RS19910